One subsystem of Paracoccus_denitrificans (SergioBordel/ModelParacoccus), a genome-scale metabolic model of Paracoccus denitrificans: 9 reactions and 10 genes.
The model file names no subsystems; reactions are grouped by the subsystem or pathway that their identifiers have in BiGG, VMH, KEGG or MetaCyc, so a group may be only a fragment of its pathway.

1. Phosphatidylcholine:sterol O-acyltransferase, EC 2.3.1.43
   Sterol + Lecithin <=> 2-Lysolecithin + Steryl ester  (cytosol_0)
   Genes: 6666666.653812.peg.3002

2. CTP:ethanolamine-phosphate cytidylyltransferase, EC 2.7.7.14
   CTP + Phosphoethanolamine <=> PPi + CDPethanolamine  (cytosol_0)
   Genes: 6666666.653812.peg.1356 or 6666666.653812.peg.1611

3. sn-Glycero-3-phosphoethanolamine glycerophosphohydrolase, EC 3.1.4.2, 3.1.4.46
   H2O + Glycerophosphoethanolamine => H+ + Glycerol-3-phosphate + Aminoethanol  (cytosol_0)
   Genes: 6666666.653812.peg.2816 or 6666666.653812.peg.4938

4. sn-Glycerol-3-phosphate:NADP+ 2-oxidoreductase, EC 1.1.1.94
   NADP + Glycerol-3-phosphate <=> NADPH + H+ + Glycerone-phosphate  (cytosol_0)
   Genes: 6666666.653812.peg.2049

5. sn-Glycerol-3-phosphate:(acceptor) 2-oxidoreductase, EC 1.1.5.3, 1.1.99.5
   FAD + H+ + Glycerol-3-phosphate <=> Glycerone-phosphate + FADH2  (cytosol_0)
   Genes: 6666666.653812.peg.4565

6. sn-Glycerol-3-phosphate:NAD+ 2-oxidoreductase, EC 1.1.1.8, 1.1.1.94
   NAD + Glycerol-3-phosphate <=> NADH + H+ + Glycerone-phosphate  (cytosol_0)
   Genes: 6666666.653812.peg.2049

7. Acyl-CoA:glycerone-phosphate O-acyltransferase, EC 2.3.1.42
   Glycerone-phosphate + Acyl-CoA <=> CoA + Acylglycerone phosphate  (cytosol_0)
   Genes: 6666666.653812.peg.4674

8. CTP:sn-glycerol-3-phosphate cytidylyltransferase, EC 2.7.7.39
   CTP + Glycerol-3-phosphate <=> PPi + CDPglycerol  (cytosol_0)
   Genes: 6666666.653812.peg.5209

9. ethanolamine ammonia lyase acetaldehyde forming, EC 4.3.1.7
   Aminoethanol => NH3 + Acetaldehyde  (cytosol_0)
   Genes: 6666666.653812.peg.4636

Genes: 6666666.653812.peg.2049, 6666666.653812.peg.4565, 6666666.653812.peg.4636, 6666666.653812.peg.3002, 6666666.653812.peg.4674, 6666666.653812.peg.1356, 6666666.653812.peg.1611, 6666666.653812.peg.2816, 6666666.653812.peg.4938, 6666666.653812.peg.5209

Subsystem: Glycerophospholipid metabolism